AGORA2 Bacillus cereus BAG5X1 1: CoA synthesis
Organism: Bacillus cereus BAG5X1 1
12 reactions and 15 genes.

1. acyl-carrier protein synthase, EC 2.7.8.7
   apoprotein + CoA -> acyl carrier protein + H+ + adenosine 3,5-bismonophosphate(4-)  (cytosol)
   Genes: IEE_RS24495
   MetaNetX MNXR81542

2. ATP:Pantothenate 4-Phosphotransferase, EC 2.7.1.33
   ATP + pantetheine <-> ADP + H+ + Pantetheine 4-phosphate  (cytosol)
   Genes: 1053189.3.2489_8.peg or 1053189.3.5542_9.peg
   MetaNetX MNXR5843

3. Phosphopantetheine Adenylyltransferase (Ec 2.7.7.3)
   ATP + H+ + Pantetheine 4-phosphate -> Dephospho-CoA + Diphosphate  (cytosol)
   Genes: 1053189.3.1532_15.peg or 1053189.3.4836_16.peg
   MetaNetX MNXR4514

4. Dephospho Coenzyme A Kinase, EC 2.7.1.24
   ATP + Dephospho-CoA -> ADP + CoA + H+  (cytosol)
   Genes: 1053189.3.894_12.peg
   Rhea 18248; KEGG R00130; MetaNetX MNXR97762

5. 2 dehydropantoate formaldehyde lyase 3 methyl 2 oxobutanoate forming
   2-Dehydropantoate <-> 3-methyl-2-oxobutanoate + formaldehyde  (cytosol)
   Genes: IEE_RS24200
   MetaNetX MNXR7147

6. 3-methyl-2-oxobutanoate hydroxymethyltransferase, EC 2.1.2.11
   3-methyl-2-oxobutanoate + H2O + 5,10-Methylenetetrahydrofolate -> 2-Dehydropantoate + 5,6,7,8-Tetrahydrofolate  (cytosol)
   Genes: 1053189.3.3711.peg
   MetaNetX MNXR3626

7. 2-dehydropantoate 2-reductase, EC 1.1.1.169
   2-Dehydropantoate + H+ + NADPH -> NADP+ + (R)-Pantoate  (cytosol)
   Genes: 1053189.3.1541.peg or 1053189.3.3421.peg

8. pantothenate synthase, EC 6.3.2.1
   beta-alanine + ATP + (R)-Pantoate -> AMP + H+ + (R)-Pantothenate + Diphosphate  (cytosol)
   Genes: 1053189.3.3710.peg
   MetaNetX MNXR4088

9. Pantothenate Kinase, EC 2.7.1.33
   ATP + (R)-Pantothenate -> D-4-Phosphopantothenate + ADP + H+  (cytosol)
   Genes: 1053189.3.2489_8.peg or 1053189.3.5542_9.peg
   Rhea 16376; KEGG R03018; MetaNetX MNXR103050

10. Phosphopantothenate-Cysteine Ligase, EC 6.3.2.-, 6.3.2.5
   D-4-Phosphopantothenate + ATP + L-cysteine -> N-((R)-4-Phosphopantothenoyl)-L-cysteine + AMP + H+ + Diphosphate  (cytosol)
   Genes: IEE_RS07975 or IEE_RS12165
   Rhea 25159; KEGG R04230; MetaNetX MNXR103120

11. Phosphopantothenoylcysteine Decarboxylase, EC 4.1.1.36
   N-((R)-4-Phosphopantothenoyl)-L-cysteine + H+ -> CO2 + Pantetheine 4-phosphate  (cytosol)
   Genes: 1053189.3.1594.peg
   Rhea 16796; KEGG R03269; MetaNetX MNXR103098

12. (R)-4-Phosphopantothenate:L-Cysteine Ligase Ec:6.3.2.5
   D-4-Phosphopantothenate + CTP + L-cysteine -> N-((R)-4-Phosphopantothenoyl)-L-cysteine + CMP + H+ + Diphosphate  (cytosol)
   Genes: 1053189.3.1594.peg or 1053189.3.2472.peg
   MetaNetX MNXR4400

Genes: IEE_RS24200, IEE_RS24495, 1053189.3.894_12.peg, 1053189.3.1541.peg, 1053189.3.3421.peg, 1053189.3.3711.peg, 1053189.3.3710.peg, 1053189.3.2489_8.peg, 1053189.3.5542_9.peg, 1053189.3.1594.peg, IEE_RS07975, IEE_RS12165, 1053189.3.1532_15.peg, 1053189.3.4836_16.peg, 1053189.3.2472.peg